Transport in Homo sapiens (part 11 of 100)
Subsystem of EC_HMR (SysBioChalmers/EnzymeConstrained_humanModels), a genome-scale metabolic model of Homo sapiens. It holds 22879 reactions.
The model file names no subsystems; reactions are grouped by the subsystem or pathway that their identifiers have in BiGG, VMH, KEGG or MetaCyc, so a group may be only a fragment of its pathway.

- 2.20109e-08 prot_Q53H47 [peroxisome] + pmet_HMR_6977 [cytosol] → [protein]-N6,N6,N6-trimethyl-L-lysine [cytosol] + SAH [cytosol]. (No19), no gene assigned.
- 0.0455373 prot_Q9H9B1 [peroxisome] + pmet_HMR_6977 [cytosol] → [protein]-N6,N6,N6-trimethyl-L-lysine [cytosol] + SAH [cytosol]. (No20), no gene assigned.
- 0.0455373 prot_Q9BYW2 [peroxisome] + pmet_HMR_6977 [cytosol] → [protein]-N6,N6,N6-trimethyl-L-lysine [cytosol] + SAH [cytosol]. (No21), no gene assigned.
- 0.0455373 prot_Q9NQR1 [peroxisome] + pmet_HMR_6977 [cytosol] → [protein]-N6,N6,N6-trimethyl-L-lysine [cytosol] + SAH [cytosol]. (No22), no gene assigned.
- 0.0455373 prot_Q9H7B4 [peroxisome] + pmet_HMR_6977 [cytosol] → [protein]-N6,N6,N6-trimethyl-L-lysine [cytosol] + SAH [cytosol]. (No23), no gene assigned.
- 0.0455373 prot_Q96KQ7 [peroxisome] + pmet_HMR_6977 [cytosol] → [protein]-N6,N6,N6-trimethyl-L-lysine [cytosol] + SAH [cytosol]. (No24), no gene assigned.
- pmet_HMR_6978 [cytosol] + 7.01459e-10 prot_Q9Y6A9 [peroxisome] → 2 H+ [cytosol] + N6,N6,N6-trimethyl-L-lysine [cytosol]. (No1), no gene assigned.
- pmet_HMR_6978 [cytosol] + 7.01459e-10 prot_Q15005 [peroxisome] → 2 H+ [cytosol] + N6,N6,N6-trimethyl-L-lysine [cytosol]. (No2), no gene assigned.
- pmet_HMR_6978 [cytosol] + 7.01459e-10 prot_P61009 [peroxisome] → 2 H+ [cytosol] + N6,N6,N6-trimethyl-L-lysine [cytosol]. (No3), no gene assigned.
- pmet_HMR_6978 [cytosol] + 6.6454e-07 prot_P67812 [peroxisome] → 2 H+ [cytosol] + N6,N6,N6-trimethyl-L-lysine [cytosol]. (No4), no gene assigned.
- pmet_HMR_6978 [cytosol] + 6.6454e-07 prot_Q9BY50 [peroxisome] → 2 H+ [cytosol] + N6,N6,N6-trimethyl-L-lysine [cytosol]. (No5), no gene assigned.
- pmet_HMR_6983 [cytosol] + 0.000106838 prot_Q02809 [peroxisome] → CO2 [cytosol] + H2O [cytosol] + procollagen-5-hydroxy-L-lysine [cytosol] + succinate [cytosol]. (No1), no gene assigned.
- pmet_HMR_6983 [cytosol] + 0.000106838 prot_O60568 [peroxisome] → CO2 [cytosol] + H2O [cytosol] + procollagen-5-hydroxy-L-lysine [cytosol] + succinate [cytosol]. (No2), no gene assigned.
- pmet_HMR_6983 [cytosol] + 0.000106838 prot_O00469 [peroxisome] → CO2 [cytosol] + H2O [cytosol] + procollagen-5-hydroxy-L-lysine [cytosol] + succinate [cytosol]. (No3), no gene assigned.
- pmet_HMR_6983 [cytosol] + 0.000106838 prot_Q5T4B2 [peroxisome] → CO2 [cytosol] + H2O [cytosol] + procollagen-5-hydroxy-L-lysine [cytosol] + succinate [cytosol]. (No4), no gene assigned.
- 0.000106838 prot_O60568 [peroxisome] + pmet_HMR_6984 [cytosol] → 5-(D-galactosyloxy)-L-lysine-procollagen [cytosol] + UDP [cytosol]. (No1), no gene assigned.
- pmet_HMR_6984 [cytosol] + 5.08751e-08 prot_Q8NBJ5 [peroxisome] → 5-(D-galactosyloxy)-L-lysine-procollagen [cytosol] + UDP [cytosol]. (No2), no gene assigned.
- pmet_HMR_6984 [cytosol] + 5.08751e-08 prot_Q8IYK4 [peroxisome] → 5-(D-galactosyloxy)-L-lysine-procollagen [cytosol] + UDP [cytosol]. (No3), no gene assigned.
- 0.0455373 prot_Q8IZD2 [peroxisome] + pmet_HMR_8025 [nucleus] → histone-N6-methyl-L-lysine [nucleus] + SAH [nucleus]. (No1), no gene assigned.
- 0.0455373 prot_Q8NEZ4 [peroxisome] + pmet_HMR_8025 [nucleus] → histone-N6-methyl-L-lysine [nucleus] + SAH [nucleus]. (No2), no gene assigned.
- 0.0455373 prot_O15047 [peroxisome] + pmet_HMR_8025 [nucleus] → histone-N6-methyl-L-lysine [nucleus] + SAH [nucleus]. (No3), no gene assigned.
- 0.0455373 prot_O43463 [peroxisome] + pmet_HMR_8025 [nucleus] → histone-N6-methyl-L-lysine [nucleus] + SAH [nucleus]. (No4), no gene assigned.
- 0.0455373 prot_Q8TEK3 [peroxisome] + pmet_HMR_8025 [nucleus] → histone-N6-methyl-L-lysine [nucleus] + SAH [nucleus]. (No5), no gene assigned.
- 0.0455373 prot_Q15910 [peroxisome] + pmet_HMR_8025 [nucleus] → histone-N6-methyl-L-lysine [nucleus] + SAH [nucleus]. (No6), no gene assigned.
- 0.0455373 prot_Q92800 [peroxisome] + pmet_HMR_8025 [nucleus] → histone-N6-methyl-L-lysine [nucleus] + SAH [nucleus]. (No7), no gene assigned.
- 0.0455373 prot_O96028 [peroxisome] + pmet_HMR_8025 [nucleus] → histone-N6-methyl-L-lysine [nucleus] + SAH [nucleus]. (No8), no gene assigned.
- 0.0455373 prot_Q4FZB7 [peroxisome] + pmet_HMR_8025 [nucleus] → histone-N6-methyl-L-lysine [nucleus] + SAH [nucleus]. (No9), no gene assigned.
- 0.0455373 prot_Q9NR48 [peroxisome] + pmet_HMR_8025 [nucleus] → histone-N6-methyl-L-lysine [nucleus] + SAH [nucleus]. (No10), no gene assigned.
- 0.0455373 prot_Q03164 [peroxisome] + pmet_HMR_8025 [nucleus] → histone-N6-methyl-L-lysine [nucleus] + SAH [nucleus]. (No11), no gene assigned.
- 0.0455373 prot_Q86Y97 [peroxisome] + pmet_HMR_8025 [nucleus] → histone-N6-methyl-L-lysine [nucleus] + SAH [nucleus]. (No12), no gene assigned.
- 0.0455373 prot_Q96T68 [peroxisome] + pmet_HMR_8025 [nucleus] → histone-N6-methyl-L-lysine [nucleus] + SAH [nucleus]. (No13), no gene assigned.
- 0.0455373 prot_Q9UPS6 [peroxisome] + pmet_HMR_8025 [nucleus] → histone-N6-methyl-L-lysine [nucleus] + SAH [nucleus]. (No14), no gene assigned.
- 0.0455373 prot_Q15047 [peroxisome] + pmet_HMR_8025 [nucleus] → histone-N6-methyl-L-lysine [nucleus] + SAH [nucleus]. (No15), no gene assigned.
- 0.0455373 prot_Q8WTS6 [peroxisome] + pmet_HMR_8025 [nucleus] → histone-N6-methyl-L-lysine [nucleus] + SAH [nucleus]. (No16), no gene assigned.
- 0.0455373 prot_Q9BZ95 [peroxisome] + pmet_HMR_8025 [nucleus] → histone-N6-methyl-L-lysine [nucleus] + SAH [nucleus]. (No17), no gene assigned.
- 0.0455373 prot_Q9H5I1 [peroxisome] + pmet_HMR_8025 [nucleus] → histone-N6-methyl-L-lysine [nucleus] + SAH [nucleus]. (No18), no gene assigned.
- 0.0455373 prot_Q96L73 [peroxisome] + pmet_HMR_8025 [nucleus] → histone-N6-methyl-L-lysine [nucleus] + SAH [nucleus]. (No19), no gene assigned.
- 0.0455373 prot_O14686 [peroxisome] + pmet_HMR_8025 [nucleus] → histone-N6-methyl-L-lysine [nucleus] + SAH [nucleus]. (No20), no gene assigned.
- 2.20109e-08 prot_Q53H47 [peroxisome] + pmet_HMR_8025 [nucleus] → histone-N6-methyl-L-lysine [nucleus] + SAH [nucleus]. (No21), no gene assigned.
- 0.0455373 prot_Q9H9B1 [peroxisome] + pmet_HMR_8025 [nucleus] → histone-N6-methyl-L-lysine [nucleus] + SAH [nucleus]. (No22), no gene assigned.
- 0.0455373 prot_Q9BYW2 [peroxisome] + pmet_HMR_8025 [nucleus] → histone-N6-methyl-L-lysine [nucleus] + SAH [nucleus]. (No23), no gene assigned.
- 0.0455373 prot_Q9NQR1 [peroxisome] + pmet_HMR_8025 [nucleus] → histone-N6-methyl-L-lysine [nucleus] + SAH [nucleus]. (No24), no gene assigned.
- 0.0455373 prot_Q96KQ7 [peroxisome] + pmet_HMR_8025 [nucleus] → histone-N6-methyl-L-lysine [nucleus] + SAH [nucleus]. (No25), no gene assigned.
- 0.0455373 prot_Q8IZD2 [peroxisome] + pmet_HMR_8026 [nucleus] → [protein]-N6,N6-dimethyl-L-lysine [nucleus] + SAH [nucleus]. (No1), no gene assigned.
- 0.0455373 prot_Q8NEZ4 [peroxisome] + pmet_HMR_8026 [nucleus] → [protein]-N6,N6-dimethyl-L-lysine [nucleus] + SAH [nucleus]. (No2), no gene assigned.
- 0.0455373 prot_O15047 [peroxisome] + pmet_HMR_8026 [nucleus] → [protein]-N6,N6-dimethyl-L-lysine [nucleus] + SAH [nucleus]. (No3), no gene assigned.
- 0.0455373 prot_O43463 [peroxisome] + pmet_HMR_8026 [nucleus] → [protein]-N6,N6-dimethyl-L-lysine [nucleus] + SAH [nucleus]. (No4), no gene assigned.
- 0.0455373 prot_Q8TEK3 [peroxisome] + pmet_HMR_8026 [nucleus] → [protein]-N6,N6-dimethyl-L-lysine [nucleus] + SAH [nucleus]. (No5), no gene assigned.
- 0.0455373 prot_Q15910 [peroxisome] + pmet_HMR_8026 [nucleus] → [protein]-N6,N6-dimethyl-L-lysine [nucleus] + SAH [nucleus]. (No6), no gene assigned.
- 0.0455373 prot_Q92800 [peroxisome] + pmet_HMR_8026 [nucleus] → [protein]-N6,N6-dimethyl-L-lysine [nucleus] + SAH [nucleus]. (No7), no gene assigned.
- 0.0455373 prot_O96028 [peroxisome] + pmet_HMR_8026 [nucleus] → [protein]-N6,N6-dimethyl-L-lysine [nucleus] + SAH [nucleus]. (No8), no gene assigned.
- 0.0455373 prot_Q4FZB7 [peroxisome] + pmet_HMR_8026 [nucleus] → [protein]-N6,N6-dimethyl-L-lysine [nucleus] + SAH [nucleus]. (No9), no gene assigned.
- 0.0455373 prot_Q9NR48 [peroxisome] + pmet_HMR_8026 [nucleus] → [protein]-N6,N6-dimethyl-L-lysine [nucleus] + SAH [nucleus]. (No10), no gene assigned.
- 0.0455373 prot_Q03164 [peroxisome] + pmet_HMR_8026 [nucleus] → [protein]-N6,N6-dimethyl-L-lysine [nucleus] + SAH [nucleus]. (No11), no gene assigned.
- 0.0455373 prot_Q86Y97 [peroxisome] + pmet_HMR_8026 [nucleus] → [protein]-N6,N6-dimethyl-L-lysine [nucleus] + SAH [nucleus]. (No12), no gene assigned.
- 0.0455373 prot_Q96T68 [peroxisome] + pmet_HMR_8026 [nucleus] → [protein]-N6,N6-dimethyl-L-lysine [nucleus] + SAH [nucleus]. (No13), no gene assigned.
- 0.0455373 prot_Q9UPS6 [peroxisome] + pmet_HMR_8026 [nucleus] → [protein]-N6,N6-dimethyl-L-lysine [nucleus] + SAH [nucleus]. (No14), no gene assigned.
- 0.0455373 prot_Q15047 [peroxisome] + pmet_HMR_8026 [nucleus] → [protein]-N6,N6-dimethyl-L-lysine [nucleus] + SAH [nucleus]. (No15), no gene assigned.
- 0.0455373 prot_Q8WTS6 [peroxisome] + pmet_HMR_8026 [nucleus] → [protein]-N6,N6-dimethyl-L-lysine [nucleus] + SAH [nucleus]. (No16), no gene assigned.
- 0.0455373 prot_Q9BZ95 [peroxisome] + pmet_HMR_8026 [nucleus] → [protein]-N6,N6-dimethyl-L-lysine [nucleus] + SAH [nucleus]. (No17), no gene assigned.
- 0.0455373 prot_Q9H5I1 [peroxisome] + pmet_HMR_8026 [nucleus] → [protein]-N6,N6-dimethyl-L-lysine [nucleus] + SAH [nucleus]. (No18), no gene assigned.
- 0.0455373 prot_Q96L73 [peroxisome] + pmet_HMR_8026 [nucleus] → [protein]-N6,N6-dimethyl-L-lysine [nucleus] + SAH [nucleus]. (No19), no gene assigned.
- 0.0455373 prot_O14686 [peroxisome] + pmet_HMR_8026 [nucleus] → [protein]-N6,N6-dimethyl-L-lysine [nucleus] + SAH [nucleus]. (No20), no gene assigned.
- 2.20109e-08 prot_Q53H47 [peroxisome] + pmet_HMR_8026 [nucleus] → [protein]-N6,N6-dimethyl-L-lysine [nucleus] + SAH [nucleus]. (No21), no gene assigned.
- 0.0455373 prot_Q9H9B1 [peroxisome] + pmet_HMR_8026 [nucleus] → [protein]-N6,N6-dimethyl-L-lysine [nucleus] + SAH [nucleus]. (No22), no gene assigned.
- 0.0455373 prot_Q9BYW2 [peroxisome] + pmet_HMR_8026 [nucleus] → [protein]-N6,N6-dimethyl-L-lysine [nucleus] + SAH [nucleus]. (No23), no gene assigned.
- 0.0455373 prot_Q9NQR1 [peroxisome] + pmet_HMR_8026 [nucleus] → [protein]-N6,N6-dimethyl-L-lysine [nucleus] + SAH [nucleus]. (No24), no gene assigned.
- 0.0455373 prot_Q96KQ7 [peroxisome] + pmet_HMR_8026 [nucleus] → [protein]-N6,N6-dimethyl-L-lysine [nucleus] + SAH [nucleus]. (No25), no gene assigned.
- 0.0455373 prot_Q8IZD2 [peroxisome] + pmet_HMR_8027 [nucleus] → [protein]-N6,N6,N6-trimethyl-L-lysine [nucleus] + SAH [nucleus]. (No1), no gene assigned.
- 0.0455373 prot_Q8NEZ4 [peroxisome] + pmet_HMR_8027 [nucleus] → [protein]-N6,N6,N6-trimethyl-L-lysine [nucleus] + SAH [nucleus]. (No2), no gene assigned.
- 0.0455373 prot_O15047 [peroxisome] + pmet_HMR_8027 [nucleus] → [protein]-N6,N6,N6-trimethyl-L-lysine [nucleus] + SAH [nucleus]. (No3), no gene assigned.
- 0.0455373 prot_O43463 [peroxisome] + pmet_HMR_8027 [nucleus] → [protein]-N6,N6,N6-trimethyl-L-lysine [nucleus] + SAH [nucleus]. (No4), no gene assigned.
- 0.0455373 prot_Q8TEK3 [peroxisome] + pmet_HMR_8027 [nucleus] → [protein]-N6,N6,N6-trimethyl-L-lysine [nucleus] + SAH [nucleus]. (No5), no gene assigned.
- 0.0455373 prot_Q15910 [peroxisome] + pmet_HMR_8027 [nucleus] → [protein]-N6,N6,N6-trimethyl-L-lysine [nucleus] + SAH [nucleus]. (No6), no gene assigned.
- 0.0455373 prot_Q92800 [peroxisome] + pmet_HMR_8027 [nucleus] → [protein]-N6,N6,N6-trimethyl-L-lysine [nucleus] + SAH [nucleus]. (No7), no gene assigned.
- 0.0455373 prot_O96028 [peroxisome] + pmet_HMR_8027 [nucleus] → [protein]-N6,N6,N6-trimethyl-L-lysine [nucleus] + SAH [nucleus]. (No8), no gene assigned.
- 0.0455373 prot_Q4FZB7 [peroxisome] + pmet_HMR_8027 [nucleus] → [protein]-N6,N6,N6-trimethyl-L-lysine [nucleus] + SAH [nucleus]. (No9), no gene assigned.
- 0.0455373 prot_Q9NR48 [peroxisome] + pmet_HMR_8027 [nucleus] → [protein]-N6,N6,N6-trimethyl-L-lysine [nucleus] + SAH [nucleus]. (No10), no gene assigned.
- 0.0455373 prot_Q03164 [peroxisome] + pmet_HMR_8027 [nucleus] → [protein]-N6,N6,N6-trimethyl-L-lysine [nucleus] + SAH [nucleus]. (No11), no gene assigned.
- 0.0455373 prot_Q86Y97 [peroxisome] + pmet_HMR_8027 [nucleus] → [protein]-N6,N6,N6-trimethyl-L-lysine [nucleus] + SAH [nucleus]. (No12), no gene assigned.
- 0.0455373 prot_Q96T68 [peroxisome] + pmet_HMR_8027 [nucleus] → [protein]-N6,N6,N6-trimethyl-L-lysine [nucleus] + SAH [nucleus]. (No13), no gene assigned.
- 0.0455373 prot_Q9UPS6 [peroxisome] + pmet_HMR_8027 [nucleus] → [protein]-N6,N6,N6-trimethyl-L-lysine [nucleus] + SAH [nucleus]. (No14), no gene assigned.
- 0.0455373 prot_Q15047 [peroxisome] + pmet_HMR_8027 [nucleus] → [protein]-N6,N6,N6-trimethyl-L-lysine [nucleus] + SAH [nucleus]. (No15), no gene assigned.
- 0.0455373 prot_Q8WTS6 [peroxisome] + pmet_HMR_8027 [nucleus] → [protein]-N6,N6,N6-trimethyl-L-lysine [nucleus] + SAH [nucleus]. (No16), no gene assigned.
- 0.0455373 prot_Q9BZ95 [peroxisome] + pmet_HMR_8027 [nucleus] → [protein]-N6,N6,N6-trimethyl-L-lysine [nucleus] + SAH [nucleus]. (No17), no gene assigned.
- 0.0455373 prot_Q9H5I1 [peroxisome] + pmet_HMR_8027 [nucleus] → [protein]-N6,N6,N6-trimethyl-L-lysine [nucleus] + SAH [nucleus]. (No18), no gene assigned.
- 0.0455373 prot_Q96L73 [peroxisome] + pmet_HMR_8027 [nucleus] → [protein]-N6,N6,N6-trimethyl-L-lysine [nucleus] + SAH [nucleus]. (No19), no gene assigned.
- 0.0455373 prot_O14686 [peroxisome] + pmet_HMR_8027 [nucleus] → [protein]-N6,N6,N6-trimethyl-L-lysine [nucleus] + SAH [nucleus]. (No20), no gene assigned.
- 2.20109e-08 prot_Q53H47 [peroxisome] + pmet_HMR_8027 [nucleus] → [protein]-N6,N6,N6-trimethyl-L-lysine [nucleus] + SAH [nucleus]. (No21), no gene assigned.
- 0.0455373 prot_Q9H9B1 [peroxisome] + pmet_HMR_8027 [nucleus] → [protein]-N6,N6,N6-trimethyl-L-lysine [nucleus] + SAH [nucleus]. (No22), no gene assigned.
- 0.0455373 prot_Q9BYW2 [peroxisome] + pmet_HMR_8027 [nucleus] → [protein]-N6,N6,N6-trimethyl-L-lysine [nucleus] + SAH [nucleus]. (No23), no gene assigned.
- 0.0455373 prot_Q9NQR1 [peroxisome] + pmet_HMR_8027 [nucleus] → [protein]-N6,N6,N6-trimethyl-L-lysine [nucleus] + SAH [nucleus]. (No24), no gene assigned.
- 0.0455373 prot_Q96KQ7 [peroxisome] + pmet_HMR_8027 [nucleus] → [protein]-N6,N6,N6-trimethyl-L-lysine [nucleus] + SAH [nucleus]. (No25), no gene assigned.
- 7.01459e-10 prot_Q9Y6A9 [peroxisome] + pmet_HMR_8029 [endoplasmic reticulum] → H+ [endoplasmic reticulum] + N6,N6,N6-trimethyl-L-lysine [endoplasmic reticulum] + peptide sans lysine [endoplasmic reticulum]. (No1), no gene assigned.
- 7.01459e-10 prot_Q15005 [peroxisome] + pmet_HMR_8029 [endoplasmic reticulum] → H+ [endoplasmic reticulum] + N6,N6,N6-trimethyl-L-lysine [endoplasmic reticulum] + peptide sans lysine [endoplasmic reticulum]. (No2), no gene assigned.
- 7.01459e-10 prot_P61009 [peroxisome] + pmet_HMR_8029 [endoplasmic reticulum] → H+ [endoplasmic reticulum] + N6,N6,N6-trimethyl-L-lysine [endoplasmic reticulum] + peptide sans lysine [endoplasmic reticulum]. (No3), no gene assigned.
- 6.6454e-07 prot_P67812 [peroxisome] + pmet_HMR_8029 [endoplasmic reticulum] → H+ [endoplasmic reticulum] + N6,N6,N6-trimethyl-L-lysine [endoplasmic reticulum] + peptide sans lysine [endoplasmic reticulum]. (No4), no gene assigned.
- 6.6454e-07 prot_Q9BY50 [peroxisome] + pmet_HMR_8029 [endoplasmic reticulum] → H+ [endoplasmic reticulum] + N6,N6,N6-trimethyl-L-lysine [endoplasmic reticulum] + peptide sans lysine [endoplasmic reticulum]. (No5), no gene assigned.
- pmet_HMR_3164 [mitochondria] + 6.62933e-06 prot_P40939 [peroxisome] → (S)-3-hydroxybutyryl-CoA [mitochondria]. (No1), no gene assigned.
- pmet_HMR_3164 [mitochondria] + 4.90167e-08 prot_P30084 [peroxisome] → (S)-3-hydroxybutyryl-CoA [mitochondria]. (No2), no gene assigned.
- pmet_HMR_3166 [mitochondria] + 1.34745e-05 prot_Q99714 [peroxisome] → acetoacetyl-CoA [mitochondria] + H+ [mitochondria] + NADH [mitochondria]. (No1), no gene assigned.
- 6.62933e-06 prot_P40939 [peroxisome] + pmet_HMR_3166 [mitochondria] → acetoacetyl-CoA [mitochondria] + H+ [mitochondria] + NADH [mitochondria]. (No2), no gene assigned.
- pmet_HMR_3166 [mitochondria] + 1.52877e-07 prot_Q16836 [peroxisome] → acetoacetyl-CoA [mitochondria] + H+ [mitochondria] + NADH [mitochondria]. (No3), no gene assigned.
- 1.49343e-05 prot_P27338 [peroxisome] + pmet_HMR_8092 [cytosol] → 4,8-dihydroxyquinoline [cytosol] + H2O2 [cytosol] + NH3 [cytosol]. (No1), no gene assigned.
- 1.49343e-05 prot_P21397 [peroxisome] + pmet_HMR_8092 [cytosol] → 4,8-dihydroxyquinoline [cytosol] + H2O2 [cytosol] + NH3 [cytosol]. (No2), no gene assigned.
- 4.11523e-06 prot_P05091 [peroxisome] + pmet_HMR_8563 [mitochondria] → H+ [mitochondria] + indoleacetate [mitochondria] + NADH [mitochondria]. (No1), no gene assigned.
- 4.11523e-06 prot_P30837 [peroxisome] + pmet_HMR_8563 [mitochondria] → H+ [mitochondria] + indoleacetate [mitochondria] + NADH [mitochondria]. (No2), no gene assigned.
- 0.0036075 prot_P49419 [peroxisome] + pmet_HMR_8563 [mitochondria] → H+ [mitochondria] + indoleacetate [mitochondria] + NADH [mitochondria]. (No3), no gene assigned.
- 6.31313e-07 prot_Q8N5Z0 [peroxisome] + pmet_HMR_8564 [cytosol] → 4-(2-aminophenyl)-2,4-dioxobutanoate [cytosol] + glutamate [cytosol]. (No1), no gene assigned.
- 2.24739e-07 prot_Q6YP21 [peroxisome] + pmet_HMR_8564 [cytosol] → 4-(2-aminophenyl)-2,4-dioxobutanoate [cytosol] + glutamate [cytosol]. (No2), no gene assigned.
- 2.31481e-07 prot_Q16773 [peroxisome] + pmet_HMR_8564 [cytosol] → 4-(2-aminophenyl)-2,4-dioxobutanoate [cytosol] + glutamate [cytosol]. (No3), no gene assigned.
- pmet_HMR_8566 [cytosol] + 6.94444e-05 prot_Q16678 [peroxisome] → 6-hydroxymelatonin [cytosol] + H2O [cytosol] + NADP+ [cytosol]. (No1), no gene assigned.
- pmet_HMR_8566 [cytosol] + 6.94444e-05 prot_P04798 [peroxisome] → 6-hydroxymelatonin [cytosol] + H2O [cytosol] + NADP+ [cytosol]. (No2), no gene assigned.
- pmet_HMR_8566 [cytosol] + 6.94444e-05 prot_P05177 [peroxisome] → 6-hydroxymelatonin [cytosol] + H2O [cytosol] + NADP+ [cytosol]. (No3), no gene assigned.
- pmet_HMR_8566 [cytosol] + 2.89352e-06 prot_P33261 [peroxisome] → 6-hydroxymelatonin [cytosol] + H2O [cytosol] + NADP+ [cytosol]. (No4), no gene assigned.
- 8.44823e-09 prot_P19801 [peroxisome] + pmet_HMR_4682 [cytosol] → H2O2 [cytosol] + NH3 [cytosol] + phenylacetaldehyde [cytosol]. (No1), no gene assigned.
- 1.49343e-05 prot_P27338 [peroxisome] + pmet_HMR_4682 [cytosol] → H2O2 [cytosol] + NH3 [cytosol] + phenylacetaldehyde [cytosol]. (No2), no gene assigned.
- 3.75375e-05 prot_Q16853 [peroxisome] + pmet_HMR_4682 [cytosol] → H2O2 [cytosol] + NH3 [cytosol] + phenylacetaldehyde [cytosol]. (No3), no gene assigned.
- 3.75375e-05 prot_O75106 [peroxisome] + pmet_HMR_4682 [cytosol] → H2O2 [cytosol] + NH3 [cytosol] + phenylacetaldehyde [cytosol]. (No4), no gene assigned.
- 1.49343e-05 prot_P21397 [peroxisome] + pmet_HMR_4682 [cytosol] → H2O2 [cytosol] + NH3 [cytosol] + phenylacetaldehyde [cytosol]. (No5), no gene assigned.
- 5.24109e-06 prot_P43353 [peroxisome] + pmet_HMR_4683 [cytosol] → H+ [cytosol] + NADH [cytosol] + phenylacetate [cytosol]. (No1), no gene assigned.
- 5.24109e-06 prot_P30838 [peroxisome] + pmet_HMR_4683 [cytosol] → H+ [cytosol] + NADH [cytosol] + phenylacetate [cytosol]. (No2), no gene assigned.
- 5.24109e-06 prot_P48448 [peroxisome] + pmet_HMR_4683 [cytosol] → H+ [cytosol] + NADH [cytosol] + phenylacetate [cytosol]. (No3), no gene assigned.
- 5.24109e-06 prot_P47895 [peroxisome] + pmet_HMR_4683 [cytosol] → H+ [cytosol] + NADH [cytosol] + phenylacetate [cytosol]. (No4), no gene assigned.
- 5.24109e-06 prot_P43353 [peroxisome] + pmet_HMR_4685 [mitochondria] → H+ [mitochondria] + NADH [mitochondria] + phenylacetate [mitochondria]. (No1), no gene assigned.
- 5.24109e-06 prot_P30838 [peroxisome] + pmet_HMR_4685 [mitochondria] → H+ [mitochondria] + NADH [mitochondria] + phenylacetate [mitochondria]. (No2), no gene assigned.
- 5.24109e-06 prot_P48448 [peroxisome] + pmet_HMR_4685 [mitochondria] → H+ [mitochondria] + NADH [mitochondria] + phenylacetate [mitochondria]. (No3), no gene assigned.
- 5.24109e-06 prot_P47895 [peroxisome] + pmet_HMR_4685 [mitochondria] → H+ [mitochondria] + NADH [mitochondria] + phenylacetate [mitochondria]. (No4), no gene assigned.
- 5.24109e-06 prot_P43353 [peroxisome] + pmet_HMR_4686 [cytosol] → H2O [cytosol] + NADP+ [cytosol] + phenylacetaldehyde [cytosol]. (No1), no gene assigned.
- 5.24109e-06 prot_P30838 [peroxisome] + pmet_HMR_4686 [cytosol] → H2O [cytosol] + NADP+ [cytosol] + phenylacetaldehyde [cytosol]. (No2), no gene assigned.
- 5.24109e-06 prot_P48448 [peroxisome] + pmet_HMR_4686 [cytosol] → H2O [cytosol] + NADP+ [cytosol] + phenylacetaldehyde [cytosol]. (No3), no gene assigned.
- 5.24109e-06 prot_P47895 [peroxisome] + pmet_HMR_4686 [cytosol] → H2O [cytosol] + NADP+ [cytosol] + phenylacetaldehyde [cytosol]. (No4), no gene assigned.
- 5.24109e-06 prot_P43353 [peroxisome] + pmet_HMR_4687 [mitochondria] → H2O [mitochondria] + NADP+ [mitochondria] + phenylacetaldehyde [mitochondria]. (No1), no gene assigned.
- 5.24109e-06 prot_P30838 [peroxisome] + pmet_HMR_4687 [mitochondria] → H2O [mitochondria] + NADP+ [mitochondria] + phenylacetaldehyde [mitochondria]. (No2), no gene assigned.
- 5.24109e-06 prot_P48448 [peroxisome] + pmet_HMR_4687 [mitochondria] → H2O [mitochondria] + NADP+ [mitochondria] + phenylacetaldehyde [mitochondria]. (No3), no gene assigned.
- 5.24109e-06 prot_P47895 [peroxisome] + pmet_HMR_4687 [mitochondria] → H2O [mitochondria] + NADP+ [mitochondria] + phenylacetaldehyde [mitochondria]. (No4), no gene assigned.
- gentisate aldehyde [cytosol] + H2O [cytosol] + NAD+ [cytosol] + 9.25926e-06 prot_Q06278 [peroxisome] → 2,5-dihydroxybenzoate [cytosol] + H+ [cytosol] + NADH [cytosol]. (No1), no gene assigned.
- gentisate aldehyde [cytosol] + H2O [cytosol] + O2 [cytosol] + 9.25926e-06 prot_Q06278 [peroxisome] → 2,5-dihydroxybenzoate [cytosol] + H2O2 [cytosol]. (No1), no gene assigned.
- pmet_HMR_7689 [cytosol] + 0.00213675 prot_P50225 [peroxisome] → dopamine-3-O-sulfate [cytosol] + PAP [cytosol]. (No1), no gene assigned.
- pmet_HMR_7689 [cytosol] + 0.00213675 prot_P50226 [peroxisome] → dopamine-3-O-sulfate [cytosol] + PAP [cytosol]. (No2), no gene assigned.
- pmet_HMR_7689 [cytosol] + 0.00213675 prot_P0DMN0 [peroxisome] → dopamine-3-O-sulfate [cytosol] + PAP [cytosol]. (No3), no gene assigned.
- pmet_HMR_7689 [cytosol] + 0.00213675 prot_P0DMM9 [peroxisome] → dopamine-3-O-sulfate [cytosol] + PAP [cytosol]. (No4), no gene assigned.
- pmet_HMR_7701 [cytosol] + 6.31313e-05 prot_Q9NRD9 [peroxisome] → H2O2 [cytosol] + NADP+ [cytosol]. (No1), no gene assigned.
- pmet_HMR_7701 [cytosol] + 6.31313e-05 prot_Q9NRD8 [peroxisome] → H2O2 [cytosol] + NADP+ [cytosol]. (No2), no gene assigned.
- 8.44823e-09 prot_P19801 [peroxisome] + pmet_HMR_8529 [cytosol] → formaldehyde [cytosol] + H2O2 [cytosol] + NH3 [cytosol]. (No1), no gene assigned.
- 3.75375e-05 prot_Q16853 [peroxisome] + pmet_HMR_8529 [cytosol] → formaldehyde [cytosol] + H2O2 [cytosol] + NH3 [cytosol]. (No2), no gene assigned.
- 3.75375e-05 prot_O75106 [peroxisome] + pmet_HMR_8529 [cytosol] → formaldehyde [cytosol] + H2O2 [cytosol] + NH3 [cytosol]. (No3), no gene assigned.
- 0.00406108 prot_Q8IWW8 [peroxisome] + pmet_HMR_8530 [cytosol] → formylglutathione [cytosol] + H+ [cytosol] + NADH [cytosol]. (No1), no gene assigned.
- 1.12918e-06 prot_P28332 [peroxisome] + pmet_HMR_8530 [cytosol] → formylglutathione [cytosol] + H+ [cytosol] + NADH [cytosol]. (No2), no gene assigned.
- 1.12918e-06 prot_P07327 [peroxisome] + pmet_HMR_8530 [cytosol] → formylglutathione [cytosol] + H+ [cytosol] + NADH [cytosol]. (No3), no gene assigned.
- 1.12918e-06 prot_P40394 [peroxisome] + pmet_HMR_8530 [cytosol] → formylglutathione [cytosol] + H+ [cytosol] + NADH [cytosol]. (No4), no gene assigned.
- 1.12918e-06 prot_P00325 [peroxisome] + pmet_HMR_8530 [cytosol] → formylglutathione [cytosol] + H+ [cytosol] + NADH [cytosol]. (No5), no gene assigned.
- 3.85802e-09 prot_P11766 [peroxisome] + pmet_HMR_8530 [cytosol] → formylglutathione [cytosol] + H+ [cytosol] + NADH [cytosol]. (No6), no gene assigned.
- 1.12918e-06 prot_P08319 [peroxisome] + pmet_HMR_8530 [cytosol] → formylglutathione [cytosol] + H+ [cytosol] + NADH [cytosol]. (No7), no gene assigned.
- 1.12918e-06 prot_P00326 [peroxisome] + pmet_HMR_8530 [cytosol] → formylglutathione [cytosol] + H+ [cytosol] + NADH [cytosol]. (No8), no gene assigned.
- 2 2-carboxy-2,3-dihydro-5,6-dihydroxyindole [cytosol] + O2 [cytosol] + 7.75122e-06 prot_P14679 [peroxisome] → 2 H2O [cytosol] + 2 L-dopachrome [cytosol]. (No1), no gene assigned.
- L-dopachrome [cytosol] + NADPH [cytosol] + 9.92063e-05 prot_Q08257 [peroxisome] → dopachrome-O-semiquinone [cytosol] + NADP+ [cytosol]. (No1), no gene assigned.
- dopachrome-O-semiquinone [cytosol] + NADP+ [cytosol] + 9.92063e-05 prot_Q08257 [peroxisome] → L-dopachrome [cytosol] + NADPH [cytosol]. (reversible) (No1), no gene assigned.
- L-dopachrome [cytosol] + 5.68053e-08 prot_P40126 [peroxisome] → 5,6-dihydroxyindole-2-carboxylate [cytosol]. (No1), no gene assigned.
- 0.00213675 prot_P50225 [peroxisome] + pmet_HMR_8534 [cytosol] → 3,5,3-triiodothyronine-4-sulfate [cytosol] + PAP [cytosol]. (No1), no gene assigned.
- 3,5,3-triiodothyronine-4-sulfate [cytosol] + H2O [cytosol] + 4.28669e-05 prot_P08842 [peroxisome] → reverse triiodthyronine [cytosol] + sulfate [cytosol]. (No1), no gene assigned.
- 0.00213675 prot_P50226 [peroxisome] + pmet_HMR_8534 [cytosol] → 3,5,3-triiodothyronine-4-sulfate [cytosol] + PAP [cytosol]. (No2), no gene assigned.
- 0.00213675 prot_P0DMN0 [peroxisome] + pmet_HMR_8534 [cytosol] → 3,5,3-triiodothyronine-4-sulfate [cytosol] + PAP [cytosol]. (No3), no gene assigned.
- 0.00213675 prot_P0DMM9 [peroxisome] + pmet_HMR_8534 [cytosol] → 3,5,3-triiodothyronine-4-sulfate [cytosol] + PAP [cytosol]. (No4), no gene assigned.
- 0.00213675 prot_P50225 [peroxisome] + pmet_HMR_8535 [cytosol] → PAP [cytosol] + tyramine-O-sulfate [cytosol]. (No1), no gene assigned.
- 0.00213675 prot_P50226 [peroxisome] + pmet_HMR_8535 [cytosol] → PAP [cytosol] + tyramine-O-sulfate [cytosol]. (No2), no gene assigned.
- 0.00213675 prot_P0DMN0 [peroxisome] + pmet_HMR_8535 [cytosol] → PAP [cytosol] + tyramine-O-sulfate [cytosol]. (No3), no gene assigned.
- 0.00213675 prot_P0DMM9 [peroxisome] + pmet_HMR_8535 [cytosol] → PAP [cytosol] + tyramine-O-sulfate [cytosol]. (No4), no gene assigned.
- 2 4-coumarate [cytosol] + O2 [cytosol] + 7.75122e-06 prot_P14679 [peroxisome] → 2 caffeate [cytosol]. (No1), no gene assigned.
- O2 [cytosol] + 2 5,6-dihydroxyindole [cytosol] + 7.75122e-06 prot_P14679 [peroxisome] → 2 H2O [cytosol] + 2 indole-5,6-quinone [cytosol]. (No1), no gene assigned.
- pmet_HMR_3206 [mitochondria] + 1.87688e-05 prot_P55084 [peroxisome] → acetyl-CoA [mitochondria] + propanoyl-CoA [mitochondria]. (No1), no gene assigned.
- pmet_HMR_3206 [mitochondria] + 1.87688e-05 prot_P42765 [peroxisome] → acetyl-CoA [mitochondria] + propanoyl-CoA [mitochondria]. (No2), no gene assigned.
- pmet_HMR_3208 [mitochondria] + 7.27551e-06 prot_P05166 [peroxisome] → ADP [mitochondria] + methylmalonyl-CoA [mitochondria] + Pi [mitochondria]. (No1), no gene assigned.
- methylmalonyl-CoA [mitochondria] + 6.66134e-08 prot_Q96PE7 [peroxisome] → (R)-methylmalonyl-CoA [mitochondria]. (No1), no gene assigned.
- methylmalonyl-CoA [mitochondria] + 2.05761e-06 prot_O95822 [peroxisome] → CO2 [mitochondria] + propanoyl-CoA [mitochondria]. (No1), no gene assigned.
- pmet_HMR_3208 [mitochondria] + 7.27551e-06 prot_P05165 [peroxisome] → ADP [mitochondria] + methylmalonyl-CoA [mitochondria] + Pi [mitochondria]. (No2), no gene assigned.
- 1.34745e-05 prot_Q99714 [peroxisome] + pmet_HMR_3757 [mitochondria] → 2-methyl-3-oxopropanoate [mitochondria] + H+ [mitochondria] + NADH [mitochondria]. (No1), no gene assigned.
- pmet_HMR_3757 [mitochondria] + 2.39919e-05 prot_P31937 [peroxisome] → 2-methyl-3-oxopropanoate [mitochondria] + H+ [mitochondria] + NADH [mitochondria]. (No2), no gene assigned.
- 1.52877e-07 prot_Q16836 [peroxisome] + pmet_HMR_3757 [mitochondria] → 2-methyl-3-oxopropanoate [mitochondria] + H+ [mitochondria] + NADH [mitochondria]. (No3), no gene assigned.
- 4.11523e-06 prot_P51648 [peroxisome] + pmet_HMR_4797 [cytosol] → H+ [cytosol] + methylmalonate [cytosol] + NADH [cytosol]. (No1), no gene assigned.
- 4.11523e-06 prot_P05091 [peroxisome] + pmet_HMR_4797 [cytosol] → H+ [cytosol] + methylmalonate [cytosol] + NADH [cytosol]. (No2), no gene assigned.
- 4.11523e-06 prot_P30837 [peroxisome] + pmet_HMR_4797 [cytosol] → H+ [cytosol] + methylmalonate [cytosol] + NADH [cytosol]. (No3), no gene assigned.
- 3.6075e-05 prot_P49189 [peroxisome] + pmet_HMR_4797 [cytosol] → H+ [cytosol] + methylmalonate [cytosol] + NADH [cytosol]. (No4), no gene assigned.
- 0.0036075 prot_P49419 [peroxisome] + pmet_HMR_4797 [cytosol] → H+ [cytosol] + methylmalonate [cytosol] + NADH [cytosol]. (No5), no gene assigned.
- pmet_HMR_6419 [mitochondria] + 2.95508e-05 prot_P21953 [peroxisome] → CO2 [mitochondria] + S-(2-methylbutanoyl)-dihydrolipoamide [mitochondria]. (No1), no gene assigned.
- CoA [mitochondria] + S-(2-methylbutanoyl)-dihydrolipoamide [mitochondria] + 1.41723e-07 prot_P11182 [peroxisome] → 2-methylbutyryl-CoA [mitochondria] + dihydrolipoamide [mitochondria]. (No1), no gene assigned.
- 2-methylbutyryl-CoA [mitochondria] + FAD [mitochondria] + 6.82501e-06 prot_P45954 [peroxisome] → FADH2 [mitochondria] + tiglyl-CoA [mitochondria]. (No1), no gene assigned.
- FADH2 [mitochondria] + tiglyl-CoA [mitochondria] + 6.82501e-06 prot_P45954 [peroxisome] → 2-methylbutyryl-CoA [mitochondria] + FAD [mitochondria]. (reversible) (No1), no gene assigned.
- pmet_HMR_6419 [mitochondria] + 2.95508e-05 prot_P12694 [peroxisome] → CO2 [mitochondria] + S-(2-methylbutanoyl)-dihydrolipoamide [mitochondria]. (No2), no gene assigned.
- 2.95508e-05 prot_P21953 [peroxisome] + pmet_HMR_6421 [mitochondria] → CO2 [mitochondria] + S-(3-methylbutanoyl)-dihydrolipoamide [mitochondria]. (No1), no gene assigned.
- CoA [mitochondria] + S-(3-methylbutanoyl)-dihydrolipoamide [mitochondria] + 1.41723e-07 prot_P11182 [peroxisome] → dihydrolipoamide [mitochondria] + isovaleryl-CoA [mitochondria]. (No1), no gene assigned.
- 2.95508e-05 prot_P12694 [peroxisome] + pmet_HMR_6421 [mitochondria] → CO2 [mitochondria] + S-(3-methylbutanoyl)-dihydrolipoamide [mitochondria]. (No2), no gene assigned.
- pmet_HMR_6924 [cytosol] + 6.61376e-11 prot_Q9BYJ1 [peroxisome] → beta-hydroxy-beta-methylbutyrate [cytosol] + CO2 [cytosol]. (No1), no gene assigned.
- pmet_HMR_6924 [cytosol] + 4.32003e-06 prot_O75342 [peroxisome] → beta-hydroxy-beta-methylbutyrate [cytosol] + CO2 [cytosol]. (No2), no gene assigned.
- pmet_HMR_6924 [cytosol] + 4.32003e-06 prot_Q6ZQW0 [peroxisome] → beta-hydroxy-beta-methylbutyrate [cytosol] + CO2 [cytosol]. (No3), no gene assigned.
- 3.85802e-09 prot_Q9BPX1 [peroxisome] + pmet_HMR_6925 [cytosol] → alpha-hydroxyisocaproic acid [cytosol] + NAD+ [cytosol]. (No1), no gene assigned.
- 0.000972668 prot_Q9H2F3 [peroxisome] + pmet_HMR_6925 [cytosol] → alpha-hydroxyisocaproic acid [cytosol] + NAD+ [cytosol]. (No2), no gene assigned.
- 3.85802e-09 prot_Q13268 [peroxisome] + pmet_HMR_6925 [cytosol] → alpha-hydroxyisocaproic acid [cytosol] + NAD+ [cytosol]. (No3), no gene assigned.
- 3.85802e-09 prot_Q9BUP3 [peroxisome] + pmet_HMR_6925 [cytosol] → alpha-hydroxyisocaproic acid [cytosol] + NAD+ [cytosol]. (No4), no gene assigned.
- 0.00187688 prot_Q92506 [peroxisome] + pmet_HMR_6925 [cytosol] → alpha-hydroxyisocaproic acid [cytosol] + NAD+ [cytosol]. (No5), no gene assigned.
- 0.000925926 prot_Q8IZV5 [peroxisome] + pmet_HMR_6925 [cytosol] → alpha-hydroxyisocaproic acid [cytosol] + NAD+ [cytosol]. (No6), no gene assigned.
- 3.85802e-09 prot_Q5I0G3 [peroxisome] + pmet_HMR_6925 [cytosol] → alpha-hydroxyisocaproic acid [cytosol] + NAD+ [cytosol]. (No7), no gene assigned.
- 3.85802e-09 prot_Q96NR8 [peroxisome] + pmet_HMR_6925 [cytosol] → alpha-hydroxyisocaproic acid [cytosol] + NAD+ [cytosol]. (No8), no gene assigned.
- 3.85802e-09 prot_Q8N4T8 [peroxisome] + pmet_HMR_6925 [cytosol] → alpha-hydroxyisocaproic acid [cytosol] + NAD+ [cytosol]. (No9), no gene assigned.
- 3.85802e-09 prot_Q13363 [peroxisome] + pmet_HMR_6925 [cytosol] → alpha-hydroxyisocaproic acid [cytosol] + NAD+ [cytosol]. (No10), no gene assigned.
- 3.85802e-09 prot_Q8NBN7 [peroxisome] + pmet_HMR_6925 [cytosol] → alpha-hydroxyisocaproic acid [cytosol] + NAD+ [cytosol]. (No11), no gene assigned.
- 0.000925926 prot_Q9BUT1 [peroxisome] + pmet_HMR_6925 [cytosol] → alpha-hydroxyisocaproic acid [cytosol] + NAD+ [cytosol]. (No12), no gene assigned.
- 3.85802e-09 prot_Q7Z5J1 [peroxisome] + pmet_HMR_6925 [cytosol] → alpha-hydroxyisocaproic acid [cytosol] + NAD+ [cytosol]. (No13), no gene assigned.
- 3.85802e-09 prot_Q8NEX9 [peroxisome] + pmet_HMR_6925 [cytosol] → alpha-hydroxyisocaproic acid [cytosol] + NAD+ [cytosol]. (No14), no gene assigned.
- 0.0138889 prot_Q8N3Y7 [peroxisome] + pmet_HMR_6925 [cytosol] → alpha-hydroxyisocaproic acid [cytosol] + NAD+ [cytosol]. (No15), no gene assigned.
- 3.85802e-09 prot_P80365 [peroxisome] + pmet_HMR_6925 [cytosol] → alpha-hydroxyisocaproic acid [cytosol] + NAD+ [cytosol]. (No16), no gene assigned.
- 3.85802e-09 prot_A6NKP2 [peroxisome] + pmet_HMR_6925 [cytosol] → alpha-hydroxyisocaproic acid [cytosol] + NAD+ [cytosol]. (No17), no gene assigned.
- 3.85802e-09 prot_Q8WUS8 [peroxisome] + pmet_HMR_6925 [cytosol] → alpha-hydroxyisocaproic acid [cytosol] + NAD+ [cytosol]. (No18), no gene assigned.
- 3.85802e-09 prot_Q9NZC7 [peroxisome] + pmet_HMR_6925 [cytosol] → alpha-hydroxyisocaproic acid [cytosol] + NAD+ [cytosol]. (No19), no gene assigned.
- 0.000474834 prot_Q04828 [peroxisome] + pmet_HMR_6925 [cytosol] → alpha-hydroxyisocaproic acid [cytosol] + NAD+ [cytosol]. (No20), no gene assigned.
- 3.85802e-09 prot_P11766 [peroxisome] + pmet_HMR_6925 [cytosol] → alpha-hydroxyisocaproic acid [cytosol] + NAD+ [cytosol]. (No21), no gene assigned.
- 3.85802e-09 prot_O60218 [peroxisome] + pmet_HMR_6925 [cytosol] → alpha-hydroxyisocaproic acid [cytosol] + NAD+ [cytosol]. (No22), no gene assigned.
- 4.78927e-05 prot_Q8NBQ5 [peroxisome] + pmet_HMR_6925 [cytosol] → alpha-hydroxyisocaproic acid [cytosol] + NAD+ [cytosol]. (No23), no gene assigned.
- 0.0251915 prot_P17516 [peroxisome] + pmet_HMR_6925 [cytosol] → alpha-hydroxyisocaproic acid [cytosol] + NAD+ [cytosol]. (No24), no gene assigned.
- 4.78927e-05 prot_C9JRZ8 [peroxisome] + pmet_HMR_6925 [cytosol] → alpha-hydroxyisocaproic acid [cytosol] + NAD+ [cytosol]. (No25), no gene assigned.
- 3.85802e-09 prot_Q9HBH5 [peroxisome] + pmet_HMR_6925 [cytosol] → alpha-hydroxyisocaproic acid [cytosol] + NAD+ [cytosol]. (No26), no gene assigned.
- pmet_HMR_6926 [mitochondria] + 6.94444e-05 prot_Q96RQ3 [peroxisome] → ATP [mitochondria] + H+ [mitochondria] + HCO3- [mitochondria] + tiglyl-CoA [mitochondria]. (No1), no gene assigned.
- pmet_HMR_6926 [mitochondria] + 6.94444e-05 prot_Q9HCC0 [peroxisome] → ATP [mitochondria] + H+ [mitochondria] + HCO3- [mitochondria] + tiglyl-CoA [mitochondria]. (No2), no gene assigned.
- 6.94444e-05 prot_Q96RQ3 [peroxisome] + pmet_HMR_6927 [mitochondria] → 2-methylglutaconyl-CoA [mitochondria] + H2O [mitochondria]. (No1), no gene assigned.
- 6.94444e-05 prot_Q9HCC0 [peroxisome] + pmet_HMR_6927 [mitochondria] → 2-methylglutaconyl-CoA [mitochondria] + H2O [mitochondria]. (No2), no gene assigned.
- 6.61376e-05 prot_Q6IB77 [peroxisome] + pmet_HMR_3743 [mitochondria] → arachidonyl-CoA [mitochondria] + glycine [mitochondria]. (No1), no gene assigned.
- 6.87569e-06 prot_Q8WU03 [peroxisome] + pmet_HMR_3743 [mitochondria] → arachidonyl-CoA [mitochondria] + glycine [mitochondria]. (No2), no gene assigned.
- 1.41723e-07 prot_Q969I3 [peroxisome] + pmet_HMR_3743 [mitochondria] → arachidonyl-CoA [mitochondria] + glycine [mitochondria]. (No3), no gene assigned.
- pmet_HMR_4214 [cytosol] + 2.31481e-05 prot_P14902 [peroxisome] → L-formylkynurenine [cytosol]. (No1), no gene assigned.
- H2O [cytosol] + L-formylkynurenine [cytosol] + 0.000231481 prot_Q63HM1 [peroxisome] → formate [cytosol] + kynurenine [cytosol]. (No1), no gene assigned.
- H2O [cytosol] + kynurenine [cytosol] + 7.93651e-05 prot_Q16719 [peroxisome] → alanine [cytosol] + anthranilate [cytosol]. (No1), no gene assigned.
- H+ [cytosol] + kynurenine [cytosol] + NADPH [cytosol] + O2 [cytosol] + 0.000136836 prot_O15229 [peroxisome] → 3-hydroxy-L-kynurenine [cytosol] + H2O [cytosol] + NADP+ [cytosol]. (reversible) (No1), no gene assigned.
- 3-hydroxy-L-kynurenine [cytosol] + 0.000112007 prot_P20711 [peroxisome] → 3-hydroxykynurenamine [cytosol] + CO2 [cytosol]. (No1), no gene assigned.
- 3-hydroxy-L-kynurenine [cytosol] + H2O [cytosol] + NADP+ [cytosol] + 0.000136836 prot_O15229 [peroxisome] → H+ [cytosol] + kynurenine [cytosol] + NADPH [cytosol] + O2 [cytosol]. (No1), no gene assigned.
- 3-hydroxy-L-kynurenine [cytosol] + H2O [cytosol] + 7.93651e-05 prot_Q16719 [peroxisome] → 3-hydroxyanthranilate [cytosol] + alanine [cytosol]. (No1), no gene assigned.
- 2 3-hydroxyanthranilate [cytosol] + 4 O2 [cytosol] + 6.61376e-05 prot_Q6IB77 [peroxisome] → cinnavalininate [cytosol] + 2 H+ [cytosol] + 2 H2O2 [cytosol] + 2 O2- [cytosol]. (No1), no gene assigned.
- 3-hydroxyanthranilate [cytosol] + O2 [cytosol] + 3.7037e-05 prot_P46952 [peroxisome] → 2-amino-3-carboxymuconate semialdehyde [cytosol]. (No1), no gene assigned.
- 2-amino-3-carboxymuconate semialdehyde [cytosol] + 0.000277778 prot_Q8TDX5 [peroxisome] → 2-aminomuconate semialdehyde [cytosol] + CO2 [cytosol]. (No1), no gene assigned.
- H2O [cytosol] + L-formylkynurenine [cytosol] + 7.93651e-05 prot_Q16719 [peroxisome] → alanine [cytosol] + formylanthranilate [cytosol]. (No1), no gene assigned.
- formylanthranilate [cytosol] + H2O [cytosol] + 0.000231481 prot_Q63HM1 [peroxisome] → anthranilate [cytosol] + formate [cytosol]. (No1), no gene assigned.